Alcanivorax-pacificus (paromita98/RECONSTRUCTION-OF-GENOME-SCALE-METABOLIC-MODEL): benzoate biosynthesis II (CoA-independent, non-beta-oxidative)
Organism: Isoalcanivorax pacificus
6 reactions and 7 genes.

1. 4-hydroxybenzaldehyde:NAD+ oxidoreductase (rxn00957_c0), EC 1.2.1.28
   H2O + NAD + p-Hydroxybenzaldehyde <-> 2 H+ + NADH + 4-Hydroxybenzoate  (cytosol)
   Genes: NZ_CP004387_1_1313383_1312004 or NZ_CP004387_1_1556265_1557752 or NZ_CP004387_1_1605592_1607118 or NZ_CP004387_1_2756613_2758019 or NZ_CP004387_1_773321_771885

2. Benzaldehyde:NAD+ oxidoreductase (rxn01032_c0), EC 1.2.1.29
   H2O + NAD + Benzaldehyde <-> 2 H+ + NADH + Benzoate  (cytosol)
   Genes: NZ_CP004387_1_1313383_1312004 or NZ_CP004387_1_1556280_1557737 or NZ_CP004387_1_2756613_2758019 or NZ_CP004387_1_773321_771885

3. p-Methylbenzaldehyde:NADP+ oxidoreductase (rxn03601_c0), EC 1.2.1.28
   H2O + NADP + p-Tolualdehyde <-> 2 H+ + NADPH + Toluate  (cytosol)
   Genes: NZ_CP004387_1_122230_120926 or NZ_CP004387_1_1313383_1312004 or NZ_CP004387_1_1556265_1557752 or NZ_CP004387_1_1605592_1607118 or NZ_CP004387_1_2756613_2758019

4. rxn03934 (rxn03934_c0), EC 1.2.1.28
   H2O + NADP + o-Tolualdehyde <-> 2 H+ + NADPH + o-Toluate  (cytosol)
   Genes: NZ_CP004387_1_122230_120926 or NZ_CP004387_1_1313383_1312004 or NZ_CP004387_1_1556265_1557752 or NZ_CP004387_1_1605592_1607118 or NZ_CP004387_1_2756613_2758019

5. rxn03935 (rxn03935_c0), EC 1.2.1.28
   H2O + NADP + m-Tolualdehyde <-> 2 H+ + NADPH + m-toluate  (cytosol)
   Genes: NZ_CP004387_1_122230_120926 or NZ_CP004387_1_1313383_1312004 or NZ_CP004387_1_1556265_1557752 or NZ_CP004387_1_1605592_1607118 or NZ_CP004387_1_2756613_2758019

6. 3-hydroxybenzaldehyde:NAD+ oxidoreductase (rxn07482_c0), EC 1.2.1.28
   H2O + NAD + 3-Hydroxybenzaldehyde <-> 2 H+ + NADH + 3-Hydroxybenzoate  (cytosol)
   Genes: NZ_CP004387_1_1313383_1312004 or NZ_CP004387_1_1556265_1557752 or NZ_CP004387_1_1605592_1607118 or NZ_CP004387_1_2756613_2758019 or NZ_CP004387_1_773321_771885